A KEGG organism pathway
Organism: Photorhabdus asymbiotica (Prokaryotes > Bacteria > Enterobacteria > Photorhabdus) (part 1 of 3)
The steps and any description are KEGG's general ones. This genome's genes are matched to them by orthology.

[Reaction sequence 1]
(1) L-Glutamate <=> L-Glutamyl-tRNA(Glu). tRNA(Glu) + L-Glutamate + ATP <=> L-Glutamyl-tRNA(Glu) + Diphosphate + AMP (R05578, EC 6.1.1.17). Catalysed by glutamyl-tRNA synthetase: gltX (PAU_01411).
(2) L-Glutamyl-tRNA(Glu) <=> (S)-4-Amino-5-oxopentanoate. L-Glutamyl-tRNA(Glu) + NADPH + H+ <=> (S)-4-Amino-5-oxopentanoate + tRNA(Glu) + NADP+ (R04109, EC 1.2.1.70). Catalysed by glutamyl-tRNA reductase: hemA (PAU_02526).
(3) (S)-4-Amino-5-oxopentanoate <=> 5-Aminolevulinate. 5-Aminolevulinate <=> (S)-4-Amino-5-oxopentanoate (R02272, EC 5.4.3.8). Catalysed by glutamate-1-semialdehyde 2,1-aminomutase: hemL (PAU_00822).
(4) 5-Aminolevulinate <=> Porphobilinogen. 2 5-Aminolevulinate <=> Porphobilinogen + 2 H2O (R00036, EC 4.2.1.24). Catalysed by porphobilinogen synthase: hemB (PAU_03878).
(5) Porphobilinogen <=> Hydroxymethylbilane. 4 Porphobilinogen + H2O <=> Hydroxymethylbilane + 4 Ammonia (R00084, EC 2.5.1.61). Catalysed by hydroxymethylbilane synthase: hemC (PAU_04125).
(6) Hydroxymethylbilane <=> Uroporphyrinogen III. Hydroxymethylbilane <=> Uroporphyrinogen III + H2O (R03165, EC 4.2.1.75). Catalysed by uroporphyrinogen-III synthase: hemD (PAU_04126).
(7) Uroporphyrinogen III <=> Coproporphyrinogen III. Uroporphyrinogen III <=> Coproporphyrinogen III + 4 CO2 (R03197, EC 4.1.1.37). Catalysed by uroporphyrinogen decarboxylase: hemE (PAU_00400).
(8) Coproporphyrinogen III <=> Protoporphyrinogen IX. Coproporphyrinogen III + Oxygen <=> Protoporphyrinogen IX + 2 CO2 + 2 H2O (R03220, EC 1.3.3.3). Catalysed by coproporphyrinogen III oxidase: hemF (PAU_01393). Alternatively: Coproporphyrinogen III + 2 S-Adenosyl-L-methionine <=> Protoporphyrinogen IX + 2 CO2 + 2 L-Methionine + 2 5'-Deoxyadenosine (R06895, EC 1.3.98.3). Catalysed by oxygen-independent coproporphyrinogen III oxidase: hemN (PAU_00175).
(9) Protoporphyrinogen IX <=> Protoporphyrin. Protoporphyrinogen IX + 3 Quinone <=> Protoporphyrin + 3 Hydroquinone (R09489, EC 1.3.5.3). Catalysed by menaquinone-dependent protoporphyrinogen oxidase: hemG (PAU_03869).
(10) Protoporphyrin <=> Heme. Protoporphyrin + Fe2+ <=> Heme + 2 H+ (R00310, EC 4.98.1.1). Catalysed by protoporphyrin/coproporphyrin ferrochelatase: PAU_03382.

[Reaction sequence 2]
(1) Pyruvate <=> (S)-2-Acetolactate. (S)-2-Acetolactate + CO2 <=> 2 Pyruvate (R00226, EC 2.2.1.6). Catalysed by acetolactate synthase I/II/III large subunit: ilvI (PAU_01101), ilvG (PAU_04165); acetolactate synthase I/III small subunit: ilvH (PAU_01102); acetolactate synthase II small subunit: ilvM (PAU_04164).
(2) (S)-2-Acetolactate <=> 3-Hydroxy-3-methyl-2-oxobutanoic acid (R05071, EC 1.1.1.86). Catalysed by ketol-acid reductoisomerase: ilvC (PAU_04148).
(3) 3-Hydroxy-3-methyl-2-oxobutanoic acid <=> (R)-2,3-Dihydroxy-3-methylbutanoate. (R)-2,3-Dihydroxy-3-methylbutanoate + NADP+ <=> 3-Hydroxy-3-methyl-2-oxobutanoic acid + NADPH + H+ (R04440, EC 1.1.1.86). Catalysed by ketol-acid reductoisomerase: ilvC.
- Alternative to steps 2-3: (S)-2-Acetolactate => (R)-2,3-Dihydroxy-3-methylbutanoate. (R)-2,3-Dihydroxy-3-methylbutanoate + NADP+ <=> (S)-2-Acetolactate + NADPH + H+ (R04439, EC 1.1.1.86). Catalysed by ketol-acid reductoisomerase: ilvC.
(4) (R)-2,3-Dihydroxy-3-methylbutanoate <=> 3-Methyl-2-oxobutanoic acid. (R)-2,3-Dihydroxy-3-methylbutanoate <=> 3-Methyl-2-oxobutanoic acid + H2O (R04441, EC 4.2.1.9). Catalysed by dihydroxy-acid dehydratase: ilvD (PAU_04162).
(5) 3-Methyl-2-oxobutanoic acid <=> L-Valine. L-Valine + 2-Oxoglutarate <=> 3-Methyl-2-oxobutanoic acid + L-Glutamate (R01214, EC 2.6.1.42). Catalysed by branched-chain amino acid aminotransferase: ilvE (PAU_04163).
(6) New starting compound: 2-Oxobutanoate <=> (S)-2-Aceto-2-hydroxybutanoate. Pyruvate + 2-Oxobutanoate <=> (S)-2-Aceto-2-hydroxybutanoate + CO2 (R08648, EC 2.2.1.6). Catalysed by acetolactate synthase I/II/III large subunit: ilvI, ilvG; acetolactate synthase I/III small subunit: ilvH; acetolactate synthase II small subunit: ilvM.
(7) (S)-2-Aceto-2-hydroxybutanoate <=> (R)-3-Hydroxy-3-methyl-2-oxopentanoate (R05069, EC 1.1.1.86). Catalysed by ketol-acid reductoisomerase: ilvC.
(8) (R)-3-Hydroxy-3-methyl-2-oxopentanoate <=> (R)-2,3-Dihydroxy-3-methylpentanoate. (R)-2,3-Dihydroxy-3-methylpentanoate + NADP+ <=> (R)-3-Hydroxy-3-methyl-2-oxopentanoate + NADPH + H+ (R05068, EC 1.1.1.86). Catalysed by ketol-acid reductoisomerase: ilvC.
(9) (R)-2,3-Dihydroxy-3-methylpentanoate <=> (S)-3-Methyl-2-oxopentanoic acid. (R)-2,3-Dihydroxy-3-methylpentanoate <=> (S)-3-Methyl-2-oxopentanoic acid + H2O (R05070, EC 4.2.1.9). Catalysed by dihydroxy-acid dehydratase: ilvD.
(10) (S)-3-Methyl-2-oxopentanoic acid <=> L-Isoleucine. L-Isoleucine + 2-Oxoglutarate <=> (S)-3-Methyl-2-oxopentanoic acid + L-Glutamate (R02199, EC 2.6.1.42). Catalysed by branched-chain amino acid aminotransferase: ilvE.

[Reaction sequence 3]
(1) 5-Phospho-alpha-D-ribose 1-diphosphate <=> 1-(5-Phospho-D-ribosyl)-ATP. 1-(5-Phospho-D-ribosyl)-ATP + Diphosphate <=> ATP + 5-Phospho-alpha-D-ribose 1-diphosphate (R01071, EC 2.4.2.17). Catalysed by ATP phosphoribosyltransferase: hisG (PAU_02873).
(2) 1-(5-Phospho-D-ribosyl)-ATP <=> Phosphoribosyl-AMP. 1-(5-Phospho-D-ribosyl)-ATP + H2O <=> Phosphoribosyl-AMP + Diphosphate (R04035, EC 3.6.1.31). Catalysed by phosphoribosyl-AMP cyclohydrolase / phosphoribosyl-ATP pyrophosphohydrolase: hisI (PAU_02880).
(3) Phosphoribosyl-AMP <=> 5-(5-Phospho-D-ribosylaminoformimino)-1-(5-phosphoribosyl)-imidazole-4-carboxamide. Phosphoribosyl-AMP + H2O <=> 5-(5-Phospho-D-ribosylaminoformimino)-1-(5-phosphoribosyl)-imidazole-4-carboxamide (R04037, EC 3.5.4.19). Catalysed by phosphoribosyl-AMP cyclohydrolase / phosphoribosyl-ATP pyrophosphohydrolase: hisI.
(4) 5-(5-Phospho-D-ribosylaminoformimino)-1-(5-phosphoribosyl)-imidazole-4-carboxamide <=> N-(5'-Phospho-D-1'-ribulosylformimino)-5-amino-1-(5''-phospho-D-ribosyl)-4-imidazolecarboxamide (R04640, EC 5.3.1.16). Catalysed by phosphoribosylformimino-5-aminoimidazole carboxamide ribotide isomerase: hisA1 (PAU_02878); phosphoribosyl isomerase A: hisA2 (PAU_00739).
(5) N-(5'-Phospho-D-1'-ribulosylformimino)-5-amino-1-(5''-phospho-D-ribosyl)-4-imidazolecarboxamide <=> D-erythro-1-(Imidazol-4-yl)glycerol 3-phosphate. N-(5'-Phospho-D-1'-ribulosylformimino)-5-amino-1-(5''-phospho-D-ribosyl)-4-imidazolecarboxamide + L-Glutamine <=> D-erythro-1-(Imidazol-4-yl)glycerol 3-phosphate + 1-(5'-Phosphoribosyl)-5-amino-4-imidazolecarboxamide + L-Glutamate (R04558, EC 4.3.2.10). Catalysed by imidazole glycerol-phosphate synthase subunit HisF: hisF (PAU_02879); imidazole glycerol-phosphate synthase subunit HisH: hisH (PAU_02877).
(6) D-erythro-1-(Imidazol-4-yl)glycerol 3-phosphate <=> 3-(Imidazol-4-yl)-2-oxopropyl phosphate. D-erythro-1-(Imidazol-4-yl)glycerol 3-phosphate <=> 3-(Imidazol-4-yl)-2-oxopropyl phosphate + H2O (R03457, EC 4.2.1.19). Catalysed by imidazoleglycerol-phosphate dehydratase / histidinol-phosphatase: hisB (PAU_02876).
(7) 3-(Imidazol-4-yl)-2-oxopropyl phosphate <=> L-Histidinol phosphate. L-Histidinol phosphate + 2-Oxoglutarate <=> 3-(Imidazol-4-yl)-2-oxopropyl phosphate + L-Glutamate (R03243, EC 2.6.1.9). Catalysed by histidinol-phosphate aminotransferase: hisC (PAU_00616), hisCD (PAU_02875).
(8) L-Histidinol phosphate <=> L-Histidinol. L-Histidinol phosphate + H2O <=> L-Histidinol + Orthophosphate (R03013, EC 3.1.3.15). Catalysed by imidazoleglycerol-phosphate dehydratase / histidinol-phosphatase: hisB.
(9) L-Histidinol <=> L-Histidinal. L-Histidinol + NAD+ <=> L-Histidinal + NADH + H+ (R03012, EC 1.1.1.23). Catalysed by histidinol dehydrogenase: hisCD (PAU_02874).
(10) L-Histidinal <=> L-Histidine. L-Histidinal + H2O + NAD+ <=> L-Histidine + NADH + H+ (R01163, EC 1.1.1.23). Catalysed by histidinol dehydrogenase: hisCD.

[Reaction sequence 4]
(1) GTP <=> 2,5-Diamino-6-(5-phospho-D-ribosylamino)pyrimidin-4(3H)-one. GTP + 4 H2O <=> Formate + 2,5-Diamino-6-(5-phospho-D-ribosylamino)pyrimidin-4(3H)-one + 2 Orthophosphate (R00425, EC 3.5.4.25). Catalysed by GTP cyclohydrolase II: ribA (PAU_02078), ribA (PAU_02346).
(2) 2,5-Diamino-6-(5-phospho-D-ribosylamino)pyrimidin-4(3H)-one <=> 5-Amino-6-(5'-phosphoribosylamino)uracil. 2,5-Diamino-6-(5-phospho-D-ribosylamino)pyrimidin-4(3H)-one + H2O <=> 5-Amino-6-(5'-phosphoribosylamino)uracil + Ammonia (R03459, EC 3.5.4.26). Catalysed by diaminohydroxyphosphoribosylaminopyrimidine deaminase / 5-amino-6-(5-phosphoribosylamino)uracil reductase: PAU_03484.
(3) 5-Amino-6-(5'-phosphoribosylamino)uracil <=> 5-Amino-6-(5'-phospho-D-ribitylamino)uracil. 5-Amino-6-(5'-phospho-D-ribitylamino)uracil + NADP+ <=> 5-Amino-6-(5'-phosphoribosylamino)uracil + NADPH + H+ (R03458, EC 1.1.1.193). Catalysed by diaminohydroxyphosphoribosylaminopyrimidine deaminase / 5-amino-6-(5-phosphoribosylamino)uracil reductase: PAU_03484.
(4) 5-Amino-6-(5'-phospho-D-ribitylamino)uracil <=> 5-Amino-6-(1-D-ribitylamino)uracil. 5-Amino-6-(5'-phospho-D-ribitylamino)uracil + H2O <=> 5-Amino-6-(1-D-ribitylamino)uracil + Orthophosphate (R07280, EC 3.1.3.104). Catalysed by FMN hydrolase / 5-amino-6-(5-phospho-D-ribitylamino)uracil phosphatase: yigB (PAU_04118).
(5) New starting compound: D-Ribulose 5-phosphate <=> L-3,4-Dihydroxybutan-2-one 4-phosphate. D-Ribulose 5-phosphate <=> L-3,4-Dihydroxybutan-2-one 4-phosphate + Formate (R07281, EC 4.1.99.12). Catalysed by 3,4-dihydroxy 2-butanone 4-phosphate synthase: ribB (PAU_03536).
(6) 5-Amino-6-(1-D-ribitylamino)uracil + L-3,4-Dihydroxybutan-2-one 4-phosphate <=> 6,7-Dimethyl-8-(D-ribityl)lumazine. 5-Amino-6-(1-D-ribitylamino)uracil + L-3,4-Dihydroxybutan-2-one 4-phosphate <=> 6,7-Dimethyl-8-(D-ribityl)lumazine + 2 H2O + Orthophosphate (R04457, EC 2.5.1.78). Catalysed by 6,7-dimethyl-8-ribityllumazine synthase: PAU_03483.
(7) 6,7-Dimethyl-8-(D-ribityl)lumazine <=> Riboflavin. 2 6,7-Dimethyl-8-(D-ribityl)lumazine <=> Riboflavin + 5-Amino-6-(1-D-ribitylamino)uracil (R00066, EC 2.5.1.9). Catalysed by riboflavin synthase: PAU_00994, ribE (PAU_01922).
(8) Riboflavin <=> FMN. ATP + Riboflavin <=> ADP + FMN (R00549, EC 2.7.1.26). Catalysed by riboflavin kinase / FMN adenylyltransferase: ribF (PAU_00554).
(9) FMN <=> FAD. ATP + FMN <=> Diphosphate + FAD (R00161, EC 2.7.7.2). Catalysed by riboflavin kinase / FMN adenylyltransferase: ribF.

[Reaction sequence 5]
(1) Chorismate <=> 4-Hydroxybenzoate. 4-Hydroxybenzoate + Pyruvate <=> Chorismate (R01302, EC 4.1.3.40). Catalysed by chorismate lyase: ubiC (PAU_03931).
(2) 4-Hydroxybenzoate + all-trans-Polyprenyl diphosphate <=> 4-Hydroxy-3-polyprenylbenzoate. all-trans-Polyprenyl diphosphate + 4-Hydroxybenzoate <=> 4-Hydroxy-3-polyprenylbenzoate + Diphosphate (R05000, EC 2.5.1.39). Catalysed by 4-hydroxybenzoate polyprenyltransferase: ubiA (PAU_03930).
(3) 4-Hydroxy-3-polyprenylbenzoate <=> 2-Polyprenylphenol. 2-Polyprenylphenol + CO2 <=> 4-Hydroxy-3-polyprenylbenzoate (R04985, EC 4.1.1.98). Catalysed by 4-hydroxy-3-polyprenylbenzoate decarboxylase: ubiD (PAU_03876); flavin prenyltransferase: ubiX (PAU_01458).
(4) 2-Polyprenylphenol <=> 2-Polyprenyl-6-hydroxyphenol. 2-Polyprenylphenol + NADPH + H+ + Oxygen <=> 2-Polyprenyl-6-hydroxyphenol + NADP+ + H2O (R08768, EC 1.14.13.240). Catalysed by 2-polyprenylphenol 6-hydroxylase: visC (PAU_01158).
(5) 2-Polyprenyl-6-hydroxyphenol <=> 2-Polyprenyl-6-methoxyphenol. 2-Polyprenyl-6-hydroxyphenol + S-Adenosyl-L-methionine <=> 2-Polyprenyl-6-methoxyphenol + S-Adenosyl-L-homocysteine (R08769, EC 2.1.1.222). Catalysed by 2-polyprenyl-6-hydroxyphenyl methylase / 3-demethylubiquinone-9 3-methyltransferase: ubiG (PAU_01557).
(6) 2-Polyprenyl-6-methoxyphenol <=> 2-Methoxy-6-all-trans-polyprenyl-1,4-benzoquinol. 2-Polyprenyl-6-methoxyphenol + Oxygen <=> 2-Methoxy-6-all-trans-polyprenyl-1,4-benzoquinol + H2O (R12658, EC 1.14.13.-). Catalysed by 2-octaprenyl-6-methoxyphenol hydroxylase: ubiH (PAU_01157).
(7) 2-Methoxy-6-all-trans-polyprenyl-1,4-benzoquinol <=> 5-Methoxy-2-methyl-3-(all-trans-polyprenyl)benzene-1,4-diol. S-Adenosyl-L-methionine + 2-Methoxy-6-all-trans-polyprenyl-1,4-benzoquinol <=> S-Adenosyl-L-homocysteine + 5-Methoxy-2-methyl-3-(all-trans-polyprenyl)benzene-1,4-diol (R09737, EC 2.1.1.201). Catalysed by demethylmenaquinone methyltransferase / 2-methoxy-6-polyprenyl-1,4-benzoquinol methylase: ubiE (PAU_03884).
(8) 5-Methoxy-2-methyl-3-(all-trans-polyprenyl)benzene-1,4-diol <=> 3-Demethylubiquinol. 5-Methoxy-2-methyl-3-(all-trans-polyprenyl)benzene-1,4-diol + Reduced acceptor + Oxygen <=> 3-Demethylubiquinol + Acceptor + H2O (R12067, EC 1.14.99.60). Catalysed by 3-demethoxyubiquinol 3-hydroxylase: ubiF (PAU_03144).
(9) 3-Demethylubiquinol <=> Ubiquinol. S-Adenosyl-L-methionine + 3-Demethylubiquinol <=> S-Adenosyl-L-homocysteine + Ubiquinol (R12657, EC 2.1.1.64). Catalysed by 2-polyprenyl-6-hydroxyphenyl methylase / 3-demethylubiquinone-9 3-methyltransferase: ubiG.

[Reaction sequence 6]
(1) D-Glyceraldehyde 3-phosphate + Pyruvate <=> 1-Deoxy-D-xylulose 5-phosphate. Pyruvate + D-Glyceraldehyde 3-phosphate <=> 1-Deoxy-D-xylulose 5-phosphate + CO2 (R05636, EC 2.2.1.7). Catalysed by 1-deoxy-D-xylulose-5-phosphate synthase: PAU_03439.
(2) 1-Deoxy-D-xylulose 5-phosphate <=> 2-C-Methyl-D-erythritol 4-phosphate. 2-C-Methyl-D-erythritol 4-phosphate + NADP+ <=> 1-Deoxy-D-xylulose 5-phosphate + NADPH + H+ (R05688, EC 1.1.1.267). Catalysed by 1-deoxy-D-xylulose-5-phosphate reductoisomerase: dxr (PAU_00648).
(3) 2-C-Methyl-D-erythritol 4-phosphate <=> 4-(Cytidine 5'-diphospho)-2-C-methyl-D-erythritol. 2-C-Methyl-D-erythritol 4-phosphate + CTP <=> 4-(Cytidine 5'-diphospho)-2-C-methyl-D-erythritol + Diphosphate (R05633, EC 2.7.7.60). Catalysed by 2-C-methyl-D-erythritol 4-phosphate cytidylyltransferase: ispD (PAU_00686).
(4) 4-(Cytidine 5'-diphospho)-2-C-methyl-D-erythritol <=> 2-Phospho-4-(cytidine 5'-diphospho)-2-C-methyl-D-erythritol. 4-(Cytidine 5'-diphospho)-2-C-methyl-D-erythritol + ATP <=> 2-Phospho-4-(cytidine 5'-diphospho)-2-C-methyl-D-erythritol + ADP (R05634, EC 2.7.1.148). Catalysed by 4-diphosphocytidyl-2-C-methyl-D-erythritol kinase: ispE (PAU_02528).
(5) 2-Phospho-4-(cytidine 5'-diphospho)-2-C-methyl-D-erythritol <=> 2-C-Methyl-D-erythritol 2,4-cyclodiphosphate. 2-Phospho-4-(cytidine 5'-diphospho)-2-C-methyl-D-erythritol <=> 2-C-Methyl-D-erythritol 2,4-cyclodiphosphate + CMP (R05637, EC 4.6.1.12). Catalysed by 2-C-methyl-D-erythritol 2,4-cyclodiphosphate synthase: ispF (PAU_00687).
(6) 2-C-Methyl-D-erythritol 2,4-cyclodiphosphate <=> 1-Hydroxy-2-methyl-2-butenyl 4-diphosphate. 2-C-Methyl-D-erythritol 2,4-cyclodiphosphate + 2 Reduced ferredoxin <=> 1-Hydroxy-2-methyl-2-butenyl 4-diphosphate + H2O + 2 Oxidized ferredoxin (R08689, EC 1.17.7.1). Catalysed by (E)-4-hydroxy-3-methylbut-2-enyl-diphosphate synthase: ispG (PAU_01386). Alternatively: 1-Hydroxy-2-methyl-2-butenyl 4-diphosphate + H2O + Oxidized flavodoxin <=> 2-C-Methyl-D-erythritol 2,4-cyclodiphosphate + Reduced flavodoxin (R10859, EC 1.17.7.3). Catalysed by (E)-4-hydroxy-3-methylbut-2-enyl-diphosphate synthase: ispG.
(7) 1-Hydroxy-2-methyl-2-butenyl 4-diphosphate <=> Isopentenyl diphosphate. 1-Hydroxy-2-methyl-2-butenyl 4-diphosphate + 2 Reduced ferredoxin + 2 H+ <=> Isopentenyl diphosphate + 2 Oxidized ferredoxin + H2O (R05884, EC 1.17.7.4). Catalysed by 4-hydroxy-3-methylbut-2-en-1-yl diphosphate reductase: ispH (PAU_00559).
(8) Isopentenyl diphosphate <=> Dimethylallyl diphosphate (R01123, EC 5.3.3.2). Catalysed by isopentenyl-diphosphate Delta-isomerase: idi (PAU_01283), idi2 (PAU_03622).

[Reaction sequence 7]
(1) L-Glutamyl-tRNA(Glu) <=> (S)-4-Amino-5-oxopentanoate. Reaction R04109 (hemA), as in step 2 of reaction sequence 1.
(2) (S)-4-Amino-5-oxopentanoate <=> 5-Aminolevulinate. Reaction R02272 (hemL), as in step 3 of reaction sequence 1.
(3) 5-Aminolevulinate <=> Porphobilinogen. Reaction R00036 (hemB), as in step 4 of reaction sequence 1.
(4) Porphobilinogen <=> Hydroxymethylbilane. Reaction R00084 (hemC), as in step 5 of reaction sequence 1.
(5) Hydroxymethylbilane <=> Uroporphyrinogen III. Reaction R03165 (hemD), as in step 6 of reaction sequence 1.
(6) Uroporphyrinogen III <=> Precorrin 2. 2 S-Adenosyl-L-methionine + Uroporphyrinogen III <=> 2 S-Adenosyl-L-homocysteine + Precorrin 2 (R03194, EC 2.1.1.107). Catalysed by uroporphyrin-III C-methyltransferase / precorrin-2 dehydrogenase / sirohydrochlorin ferrochelatase: cysG (PAU_00681); uroporphyrin-III C-methyltransferase: cysG (PAU_01634); uroporphyrin-III C-methyltransferase: hemX (PAU_04127).
(7) Precorrin 2 <=> Sirohydrochlorin. Precorrin 2 + NAD+ <=> Sirohydrochlorin + NADH + H+ (R03947, EC 1.3.1.76). Catalysed by uroporphyrin-III C-methyltransferase / precorrin-2 dehydrogenase / sirohydrochlorin ferrochelatase: cysG.
(8) Sirohydrochlorin <=> Siroheme. Siroheme + 2 H+ <=> Fe2+ + Sirohydrochlorin (R02864, EC 4.99.1.4). Catalysed by uroporphyrin-III C-methyltransferase / precorrin-2 dehydrogenase / sirohydrochlorin ferrochelatase: cysG.

[Reaction sequence 8]
(1) Phosphoenolpyruvate + D-Erythrose 4-phosphate <=> 2-Dehydro-3-deoxy-D-arabino-heptonate 7-phosphate. Phosphoenolpyruvate + D-Erythrose 4-phosphate + H2O <=> 2-Dehydro-3-deoxy-D-arabino-heptonate 7-phosphate + Orthophosphate (R01826, EC 2.5.1.54). Catalysed by 3-deoxy-7-phosphoheptulonate synthase: aroH (PAU_01900), aroG (PAU_02951), aroF (PAU_03199).
(2) 2-Dehydro-3-deoxy-D-arabino-heptonate 7-phosphate <=> 3-Dehydroquinate. 2-Dehydro-3-deoxy-D-arabino-heptonate 7-phosphate <=> 3-Dehydroquinate + Orthophosphate (R03083, EC 4.2.3.4). Catalysed by 3-dehydroquinate synthase: aroB (PAU_00071).
(3) 3-Dehydroquinate <=> 3-Dehydroshikimate. 3-Dehydroquinate <=> 3-Dehydroshikimate + H2O (R03084, EC 4.2.1.10). Catalysed by 3-dehydroquinate dehydratase II: aroQ (PAU_03705).
(4) 3-Dehydroshikimate <=> Shikimate. Shikimate + NADP+ <=> 3-Dehydroshikimate + NADPH + H+ (R02413, EC 1.1.1.25). Catalysed by shikimate dehydrogenase: aroE (PAU_04173).
(5) Shikimate <=> Shikimate 3-phosphate. ATP + Shikimate <=> ADP + Shikimate 3-phosphate (R02412, EC 2.7.1.71). Catalysed by shikimate kinase: aroK (PAU_00072), PAU_03216.
(6) Shikimate 3-phosphate <=> 5-O-(1-Carboxyvinyl)-3-phosphoshikimate. Phosphoenolpyruvate + Shikimate 3-phosphate <=> Orthophosphate + 5-O-(1-Carboxyvinyl)-3-phosphoshikimate (R03460, EC 2.5.1.19). Catalysed by 3-phosphoshikimate 1-carboxyvinyltransferase: aroA (PAU_02830).
(7) 5-O-(1-Carboxyvinyl)-3-phosphoshikimate <=> Chorismate. 5-O-(1-Carboxyvinyl)-3-phosphoshikimate <=> Chorismate + Orthophosphate (R01714, EC 4.2.3.5). Catalysed by chorismate synthase: aroC (PAU_01427).

[Reaction sequence 9]
(1) Chorismate <=> Anthranilate. Chorismate + Ammonia <=> Anthranilate + Pyruvate + H2O (R00985, EC 4.1.3.27). Catalysed by anthranilate synthase component I: trpE (PAU_02055); anthranilate synthase component II: trpG (PAU_02054). Alternatively: Chorismate + L-Glutamine <=> Anthranilate + Pyruvate + L-Glutamate (R00986, EC 4.1.3.27). Catalysed by anthranilate synthase component I: trpE; anthranilate synthase component II: trpG.
(2) Anthranilate <=> N-(5-Phospho-D-ribosyl)anthranilate. N-(5-Phospho-D-ribosyl)anthranilate + Diphosphate <=> Anthranilate + 5-Phospho-alpha-D-ribose 1-diphosphate (R01073, EC 2.4.2.18). Catalysed by anthranilate phosphoribosyltransferase: trpD (PAU_02053).
(3) N-(5-Phospho-D-ribosyl)anthranilate <=> 1-(2-Carboxyphenylamino)-1-deoxy-D-ribulose 5-phosphate (R03509, EC 5.3.1.24). Catalysed by indole-3-glycerol phosphate synthase / phosphoribosylanthranilate isomerase: trpC (PAU_02052); phosphoribosyl isomerase A: hisA2.
(4) 1-(2-Carboxyphenylamino)-1-deoxy-D-ribulose 5-phosphate <=> Indoleglycerol phosphate. 1-(2-Carboxyphenylamino)-1-deoxy-D-ribulose 5-phosphate <=> Indoleglycerol phosphate + CO2 + H2O (R03508, EC 4.1.1.48). Catalysed by indole-3-glycerol phosphate synthase / phosphoribosylanthranilate isomerase: trpC.
(5) Indoleglycerol phosphate <=> L-Tryptophan. L-Serine + Indoleglycerol phosphate <=> L-Tryptophan + D-Glyceraldehyde 3-phosphate + H2O (R02722, EC 4.2.1.20). Catalysed by tryptophan synthase alpha chain: trpA (PAU_02050); tryptophan synthase beta chain: trpB (PAU_02051).

[Reaction sequence 10]
(1) Acetyl-CoA + Oxaloacetate <=> Citrate. Citrate + CoA <=> Acetyl-CoA + H2O + Oxaloacetate (R00351, EC 2.3.3.1, 2.3.3.5). Catalysed by citrate synthase: gltA (PAU_02979); 2-methylcitrate synthase: prpC (PAU_01235).
(2) Citrate <=> cis-Aconitate. Citrate <=> cis-Aconitate + H2O (R01325, EC 4.2.1.3). Catalysed by aconitate hydratase: acnA (PAU_02077); aconitate hydratase 2 / 2-methylisocitrate dehydratase: acnB (PAU_01141).
(3) cis-Aconitate <=> Isocitrate. Isocitrate <=> cis-Aconitate + H2O (R01900, EC 4.2.1.3). Catalysed by aconitate hydratase: acnA; aconitate hydratase 2 / 2-methylisocitrate dehydratase: acnB.
(4) Isocitrate <=> Glyoxylate. Isocitrate <=> Succinate + Glyoxylate (R00479, EC 4.1.3.1). Catalysed by isocitrate/methylisocitrate lyase: aceA (PAU_00417).
(5) Acetyl-CoA + Glyoxylate <=> (S)-Malate. (S)-Malate + CoA <=> Acetyl-CoA + H2O + Glyoxylate (R00472, EC 2.3.3.9). Catalysed by malate synthase: aceB (PAU_00416).
(6) (S)-Malate <=> Oxaloacetate. (S)-Malate + NAD+ <=> Oxaloacetate + NADH + H+ (R00342, EC 1.1.1.37). Catalysed by malate dehydrogenase: mdh (PAU_04048).

[Reaction sequence 11]
(1) L-Aspartate <=> 4-Phospho-L-aspartate. ATP + L-Aspartate <=> ADP + 4-Phospho-L-aspartate (R00480, EC 2.7.2.4). Catalysed by aspartate kinase: lysC (PAU_03933); bifunctional aspartokinase / homoserine dehydrogenase 1: thrA (PAU_00533); bifunctional aspartokinase / homoserine dehydrogenase 2: metL (PAU_04243).
(2) 4-Phospho-L-aspartate <=> L-Aspartate 4-semialdehyde. L-Aspartate 4-semialdehyde + Orthophosphate + NADP+ <=> 4-Phospho-L-aspartate + NADPH + H+ (R02291, EC 1.2.1.11). Catalysed by aspartate-semialdehyde dehydrogenase: asd (PAU_00005).
(3) L-Aspartate 4-semialdehyde <=> L-Homoserine. L-Homoserine + NAD+ <=> L-Aspartate 4-semialdehyde + NADH + H+ (R01773, EC 1.1.1.3). Catalysed by bifunctional aspartokinase / homoserine dehydrogenase 1: thrA; bifunctional aspartokinase / homoserine dehydrogenase 2: metL. Alternatively: L-Homoserine + NADP+ <=> L-Aspartate 4-semialdehyde + NADPH + H+ (R01775, EC 1.1.1.3). Catalysed by bifunctional aspartokinase / homoserine dehydrogenase 1: thrA; bifunctional aspartokinase / homoserine dehydrogenase 2: metL.
(4) L-Homoserine <=> O-Phospho-L-homoserine. ATP + L-Homoserine <=> ADP + O-Phospho-L-homoserine (R01771, EC 2.7.1.39). Catalysed by homoserine kinase: thrB (PAU_00534).
(5) O-Phospho-L-homoserine <=> L-Threonine. O-Phospho-L-homoserine + H2O <=> L-Threonine + Orthophosphate (R01466, EC 4.2.3.1). Catalysed by threonine synthase: thrC (PAU_00535).

[Reaction sequence 12]
(1) Ammonia <=> L-Glutamine. ATP + L-Glutamate + Ammonia <=> ADP + Orthophosphate + L-Glutamine (R00253, EC 6.3.1.2). Catalysed by glutamine synthetase: glnA (PAU_00179).
(2) L-Glutamine <=> Carbamoyl phosphate. 2 ATP + L-Glutamine + HCO3- + H2O <=> 2 ADP + Orthophosphate + L-Glutamate + Carbamoyl phosphate (R00575, EC 6.3.5.5). Catalysed by carbamoyl-phosphate synthase large subunit: carB (PAU_00562); carbamoyl-phosphate synthase small subunit: carA (PAU_00561).
(3) Carbamoyl phosphate <=> L-Citrulline. Carbamoyl phosphate + L-Ornithine <=> Orthophosphate + L-Citrulline (R01398, EC 2.1.3.3). Catalysed by ornithine carbamoyltransferase: argI (PAU_03997).
(4) L-Citrulline <=> N-(L-Arginino)succinate. ATP + L-Citrulline + L-Aspartate <=> AMP + Diphosphate + N-(L-Arginino)succinate (R01954, EC 6.3.4.5). Catalysed by argininosuccinate synthase: argG (PAU_04067), argG (PAU_04235).
(5) N-(L-Arginino)succinate <=> L-Arginine. N-(L-Arginino)succinate <=> Fumarate + L-Arginine (R01086, EC 4.3.2.1). Catalysed by argininosuccinate lyase: argH (PAU_04234).
(6) L-Arginine <=> CO2 + Ammonia. L-Arginine + 2 H2O <=> L-Ornithine + CO2 + 2 Ammonia (R13308, EC 3.5.3.27). Catalysed by arginine dihydrolase: PAU_04066.

[Reaction sequence 13]
(1) L-Valine <=> 3-Methyl-2-oxobutanoic acid. Reaction R01214 (ilvE), as in step 5 of reaction sequence 2.
(2) 3-Methyl-2-oxobutanoic acid <=> 2-Dehydropantoate. 5,10-Methylenetetrahydrofolate + 3-Methyl-2-oxobutanoic acid + H2O <=> Tetrahydrofolate + 2-Dehydropantoate (R01226, EC 2.1.2.11). Catalysed by 3-methyl-2-oxobutanoate hydroxymethyltransferase: panB (PAU_00806).
(3) 2-Dehydropantoate <=> (R)-Pantoate. (R)-Pantoate + NADP+ <=> 2-Dehydropantoate + NADPH + H+ (R02472, EC 1.1.1.169). Catalysed by 2-dehydropantoate 2-reductase: PAU_03434.
(4) New starting compound: L-Aspartate <=> beta-Alanine. L-Aspartate <=> beta-Alanine + CO2 (R00489, EC 4.1.1.11). Catalysed by aspartate 1-decarboxylase: panD (PAU_00804).
(5) (R)-Pantoate + beta-Alanine <=> Pantothenate. ATP + (R)-Pantoate + beta-Alanine <=> AMP + Diphosphate + Pantothenate (R02473, EC 6.3.2.1). Catalysed by pantoate--beta-alanine ligase: panC (PAU_00805).

[Reaction sequence 14]
(1) 3-Methyl-2-oxobutanoic acid + Acetyl-CoA <=> alpha-Isopropylmalate. alpha-Isopropylmalate + CoA <=> Acetyl-CoA + 3-Methyl-2-oxobutanoic acid + H2O (R01213, EC 2.3.3.13). Catalysed by 2-isopropylmalate synthase: leuA (PAU_01097).

Name of this pathway: Biosynthesis of secondary metabolites - Photorhabdus asymbiotica
KEGG pathway pay01110
Class: Pathway map
